A KEGG organism pathway
Organism: Mycolicibacterium neoaurum VKM Ac-1815D (Prokaryotes > Bacteria > Actinomycetota > Mycolicibacterium)
The steps and any description are KEGG's general ones. This genome's genes are matched to them by orthology.

## Reaction sequence 1
(1) Pyruvate => (S)-2-Acetolactate. (S)-2-Acetolactate + CO2 <=> 2 Pyruvate (R00226, EC 2.2.1.6). Catalysed by acetolactate synthase I/II/III large subunit: D174_10605, D174_18395; acetolactate synthase I/III small subunit: D174_10610.
(2) (S)-2-Acetolactate <=> 3-Hydroxy-3-methyl-2-oxobutanoic acid (R05071, EC 1.1.1.86). Catalysed by ketol-acid reductoisomerase: D174_10615.
(3) 3-Hydroxy-3-methyl-2-oxobutanoic acid => (R)-2,3-Dihydroxy-3-methylbutanoate. (R)-2,3-Dihydroxy-3-methylbutanoate + NADP+ <=> 3-Hydroxy-3-methyl-2-oxobutanoic acid + NADPH + H+ (R04440, EC 1.1.1.86). Catalysed by ketol-acid reductoisomerase: D174_10615.
Alternative to steps 2-3: (S)-2-Acetolactate => (R)-2,3-Dihydroxy-3-methylbutanoate. (R)-2,3-Dihydroxy-3-methylbutanoate + NADP+ <=> (S)-2-Acetolactate + NADPH + H+ (R04439, EC 1.1.1.86). Catalysed by ketol-acid reductoisomerase: D174_10615.
(4) (R)-2,3-Dihydroxy-3-methylbutanoate => 3-Methyl-2-oxobutanoic acid. (R)-2,3-Dihydroxy-3-methylbutanoate <=> 3-Methyl-2-oxobutanoic acid + H2O (R04441, EC 4.2.1.9). Catalysed by dihydroxy-acid dehydratase: D174_01460, D174_14040.
(5) 3-Methyl-2-oxobutanoic acid <=> L-Valine. L-Valine + 2-Oxoglutarate <=> 3-Methyl-2-oxobutanoic acid + L-Glutamate (R01214, EC 2.6.1.42). Catalysed by branched-chain amino acid aminotransferase: D174_04695, D174_18040.
(6) New starting compound: 2-Oxobutanoate => (S)-2-Aceto-2-hydroxybutanoate. Pyruvate + 2-Oxobutanoate <=> (S)-2-Aceto-2-hydroxybutanoate + CO2 (R08648, EC 2.2.1.6). Catalysed by acetolactate synthase I/II/III large subunit: D174_10605, D174_18395; acetolactate synthase I/III small subunit: D174_10610.
(7) (S)-2-Aceto-2-hydroxybutanoate <=> (R)-3-Hydroxy-3-methyl-2-oxopentanoate (R05069, EC 1.1.1.86). Catalysed by ketol-acid reductoisomerase: D174_10615.
(8) (R)-3-Hydroxy-3-methyl-2-oxopentanoate => (R)-2,3-Dihydroxy-3-methylpentanoate. (R)-2,3-Dihydroxy-3-methylpentanoate + NADP+ <=> (R)-3-Hydroxy-3-methyl-2-oxopentanoate + NADPH + H+ (R05068, EC 1.1.1.86). Catalysed by ketol-acid reductoisomerase: D174_10615.
(9) (R)-2,3-Dihydroxy-3-methylpentanoate => (S)-3-Methyl-2-oxopentanoic acid. (R)-2,3-Dihydroxy-3-methylpentanoate <=> (S)-3-Methyl-2-oxopentanoic acid + H2O (R05070, EC 4.2.1.9). Catalysed by dihydroxy-acid dehydratase: D174_01460, D174_14040.
(10) (S)-3-Methyl-2-oxopentanoic acid <=> L-Isoleucine. L-Isoleucine + 2-Oxoglutarate <=> (S)-3-Methyl-2-oxopentanoic acid + L-Glutamate (R02199, EC 2.6.1.42). Catalysed by branched-chain amino acid aminotransferase: D174_04695, D174_18040.

## Reaction sequence 2
(1) Oxaloacetate + Acetyl-CoA => Citrate. Citrate + CoA <=> Acetyl-CoA + H2O + Oxaloacetate (R00351, EC 2.3.3.1, 2.3.3.5). Catalysed by citrate synthase: D174_23070, D174_23090; 2-methylcitrate synthase: D174_03925.
(2) Citrate => Isocitrate. Citrate <=> cis-Aconitate + H2O (R01325, EC 4.2.1.3). Catalysed by aconitate hydratase A / 2-methylisocitrate dehydratase: acnA (D174_13435). Then: Isocitrate <=> cis-Aconitate + H2O (R01900, EC 4.2.1.3). Catalysed by aconitate hydratase A / 2-methylisocitrate dehydratase: acnA. Alternatively: Citrate <=> Isocitrate (R01324, EC 4.2.1.3). Catalysed by aconitate hydratase A / 2-methylisocitrate dehydratase: acnA.
(3) Isocitrate => 2-Oxoglutarate. Isocitrate + NADP+ <=> Oxalosuccinate + NADPH + H+ (R01899, EC 1.1.1.42). Catalysed by isocitrate dehydrogenase: D174_07855. Then: Oxalosuccinate <=> 2-Oxoglutarate + CO2 (R00268, EC 1.1.1.42). Catalysed by isocitrate dehydrogenase: D174_07855. Alternatively: Isocitrate + NADP+ <=> 2-Oxoglutarate + CO2 + NADPH + H+ (R00267, EC 1.1.1.42). Catalysed by isocitrate dehydrogenase: D174_07855.

## Reaction sequence 3
(1) L-Glutamate => N-Acetyl-L-glutamate. Acetyl-CoA + L-Glutamate <=> CoA + N-Acetyl-L-glutamate (R00259, EC 2.3.1.1). Catalysed by amino-acid N-acetyltransferase: D174_11775; glutamate N-acetyltransferase / amino-acid N-acetyltransferase: D174_17225; N-acetylglutamate synthase: D174_05010.
(2) N-Acetyl-L-glutamate => N-Acetyl-L-glutamate 5-phosphate. ATP + N-Acetyl-L-glutamate <=> ADP + N-Acetyl-L-glutamate 5-phosphate (R02649, EC 2.7.2.8). Catalysed by acetylglutamate kinase: D174_17220.
(3) N-Acetyl-L-glutamate 5-phosphate => N-Acetyl-L-glutamate 5-semialdehyde. N-Acetyl-L-glutamate 5-semialdehyde + Orthophosphate + NADP+ <=> N-Acetyl-L-glutamate 5-phosphate + NADPH + H+ (R03443, EC 1.2.1.38). Catalysed by N-acetyl-gamma-glutamyl-phosphate reductase: D174_17230.
(4) N-Acetyl-L-glutamate 5-semialdehyde => N-Acetylornithine. N-Acetylornithine + 2-Oxoglutarate <=> N-Acetyl-L-glutamate 5-semialdehyde + L-Glutamate (R02283, EC 2.6.1.11). Catalysed by acetylornithine/N-succinyldiaminopimelate aminotransferase: D174_17215.
(5) N-Acetylornithine => L-Ornithine. N-Acetylornithine + L-Glutamate <=> L-Ornithine + N-Acetyl-L-glutamate (R02282, EC 2.3.1.35). Catalysed by glutamate N-acetyltransferase / amino-acid N-acetyltransferase: D174_17225.

## Reaction sequence 4
(1) 3-Methyl-2-oxobutanoic acid + Acetyl-CoA => alpha-Isopropylmalate. alpha-Isopropylmalate + CoA <=> Acetyl-CoA + 3-Methyl-2-oxobutanoic acid + H2O (R01213, EC 2.3.3.13). Catalysed by 2-isopropylmalate synthase: D174_13965, D174_25680.
(2) alpha-Isopropylmalate => (2R,3S)-3-Isopropylmalate. alpha-Isopropylmalate <=> 2-Isopropylmaleate + H2O (R03968, EC 4.2.1.33). Catalysed by 3-isopropylmalate/(R)-2-methylmalate dehydratase large subunit: D174_10700; 3-isopropylmalate/(R)-2-methylmalate dehydratase small subunit: D174_10705. Then: (2R,3S)-3-Isopropylmalate <=> 2-Isopropylmaleate + H2O (R04001, EC 4.2.1.33). Catalysed by 3-isopropylmalate/(R)-2-methylmalate dehydratase large subunit: D174_10700; 3-isopropylmalate/(R)-2-methylmalate dehydratase small subunit: D174_10705.
(3) (2R,3S)-3-Isopropylmalate => 4-Methyl-2-oxopentanoate. (2R,3S)-3-Isopropylmalate + NAD+ <=> (2S)-2-Isopropyl-3-oxosuccinate + NADH + H+ (R04426, EC 1.1.1.85). Catalysed by 3-isopropylmalate dehydrogenase: D174_10640. Then: 4-Methyl-2-oxopentanoate + CO2 <=> (2S)-2-Isopropyl-3-oxosuccinate (R01652). Non-enzymatic.

## Reaction sequence 5
(1) L-Aspartate => 4-Phospho-L-aspartate. ATP + L-Aspartate <=> ADP + 4-Phospho-L-aspartate (R00480, EC 2.7.2.4). Catalysed by aspartate kinase: D174_25605.
(2) 4-Phospho-L-aspartate => L-Aspartate 4-semialdehyde. L-Aspartate 4-semialdehyde + Orthophosphate + NADP+ <=> 4-Phospho-L-aspartate + NADPH + H+ (R02291, EC 1.2.1.11). Catalysed by aspartate-semialdehyde dehydrogenase: D174_25600.
(3) L-Aspartate 4-semialdehyde => L-2,4-Diaminobutanoate. L-Glutamate + L-Aspartate 4-semialdehyde <=> 2-Oxoglutarate + L-2,4-Diaminobutanoate (R06977, EC 2.6.1.76). Catalysed by diaminobutyrate-2-oxoglutarate transaminase: D174_14280.
(4) L-2,4-Diaminobutanoate => N(gamma)-Acetyldiaminobutyrate. L-2,4-Diaminobutanoate + Acetyl-CoA <=> N(gamma)-Acetyldiaminobutyrate + CoA (R06978, EC 2.3.1.178). Catalysed by L-2,4-diaminobutyric acid acetyltransferase: D174_14275.
(5) N(gamma)-Acetyldiaminobutyrate => Ectoine. N(gamma)-Acetyldiaminobutyrate <=> H2O + Ectoine (R06979, EC 4.2.1.108). Catalysed by L-ectoine synthase: ectC (D174_14285).

## Reaction sequence 6 (genes listed for only part of it)
(1) Pyruvate => (R)-2-Methylmalate. Reaction R07399. No gene is listed for this step.
(2) (R)-2-Methylmalate => 2-Methylmaleate. (R)-2-Methylmalate <=> 2-Methylmaleate + H2O (R03896, EC 4.2.1.35). Catalysed by 3-isopropylmalate/(R)-2-methylmalate dehydratase large subunit: D174_10700; 3-isopropylmalate/(R)-2-methylmalate dehydratase small subunit: D174_10705.
(3) 2-Methylmaleate => D-erythro-3-Methylmalate. 2-Methylmaleate + H2O <=> D-erythro-3-Methylmalate (R03898, EC 4.2.1.35). Catalysed by 3-isopropylmalate/(R)-2-methylmalate dehydratase large subunit: D174_10700; 3-isopropylmalate/(R)-2-methylmalate dehydratase small subunit: D174_10705.
(4) D-erythro-3-Methylmalate => 2-Oxobutanoate. 2-Oxobutanoate + CO2 + NADH + H+ <=> D-erythro-3-Methylmalate + NAD+ (R00994, EC 1.1.1.85). Catalysed by 3-isopropylmalate dehydrogenase: D174_10640.

## Further reactions
2-Oxoglutarate <=> L-Glutamate. L-Alanine + 2-Oxoglutarate <=> Pyruvate + L-Glutamate (R00258, EC 2.6.1.2). Catalysed by alanine-synthesizing transaminase: D174_04330.
2-Oxoglutarate => Succinyl-CoA. 2 Reduced ferredoxin + Succinyl-CoA + CO2 + 2 H+ <=> 2 Oxidized ferredoxin + 2-Oxoglutarate + CoA (R01197, EC 1.2.7.11, 1.2.7.3). Catalysed by 2-oxoglutarate/2-oxoacid ferredoxin oxidoreductase subunit alpha: D174_19255; 2-oxoglutarate/2-oxoacid ferredoxin oxidoreductase subunit beta: D174_19250.
2-Oxoglutarate => Succinyl-CoA. 2-Oxoglutarate + CoA + NAD+ <=> Succinyl-CoA + CO2 + NADH + H+ (R08549, EC 1.2.1.105). Catalysed by dihydrolipoyl dehydrogenase: D174_05270; 2-oxoglutarate dehydrogenase E2 component (dihydrolipoamide succinyltransferase): D174_22015; multifunctional 2-oxoglutarate metabolism enzyme: kgd (D174_20615).
2-Oxoadipate => Glutaryl-CoA. 2-Oxoadipate + CoA + NAD+ <=> Glutaryl-CoA + CO2 + NADH + H+ (R01933, EC 1.2.1.-). Catalysed by dihydrolipoyl dehydrogenase: D174_05270; 2-oxoglutarate dehydrogenase E2 component (dihydrolipoamide succinyltransferase): D174_22015.
Pyruvate => Acetyl-CoA. Pyruvate + CoA + NAD+ <=> Acetyl-CoA + CO2 + NADH + H+ (R00209, EC 1.2.1.104). Catalysed by pyruvate dehydrogenase E1 component: D174_18285, D174_22020; dihydrolipoyl dehydrogenase: D174_05270; pyruvate dehydrogenase E2 component (dihydrolipoyllysine-residue acetyltransferase): D174_18070.
Pyruvate => Acetyl-CoA. 2 Reduced ferredoxin + Acetyl-CoA + CO2 + 2 H+ <=> 2 Oxidized ferredoxin + Pyruvate + CoA (R01196, EC 1.2.7.11). Catalysed by 2-oxoglutarate/2-oxoacid ferredoxin oxidoreductase subunit alpha: D174_19255; 2-oxoglutarate/2-oxoacid ferredoxin oxidoreductase subunit beta: D174_19250.
3-Methyl-2-oxobutanoic acid => 2-Methylpropanoyl-CoA. 3-Methyl-2-oxobutanoic acid + CoA + NAD+ <=> 2-Methylpropanoyl-CoA + CO2 + NADH + H+ (R01210, EC 1.2.1.25). Catalysed by 2-oxoisovalerate dehydrogenase E1 component subunit alpha: D174_19710; 2-oxoisovalerate dehydrogenase E1 component subunit beta: D174_19705; dihydrolipoyl dehydrogenase: D174_05270; 2-oxoisovalerate dehydrogenase E2 component (dihydrolipoyl transacylase): D174_19700.
2-Oxobutanoate <=> (S)-2-Aminobutanoate. (S)-2-Aminobutanoate + 2-Oxoglutarate <=> 2-Oxobutanoate + L-Glutamate (R10991, EC 2.6.1.42). Catalysed by branched-chain amino acid aminotransferase: D174_04695, D174_18040.
(S)-3-Methyl-2-oxopentanoic acid => (S)-2-Methylbutanoyl-CoA. (S)-3-Methyl-2-oxopentanoic acid + CoA + NAD+ <=> (S)-2-Methylbutanoyl-CoA + CO2 + NADH + H+ (R03171, EC 1.2.1.25). Catalysed by 2-oxoisovalerate dehydrogenase E1 component subunit alpha: D174_19710; 2-oxoisovalerate dehydrogenase E1 component subunit beta: D174_19705; dihydrolipoyl dehydrogenase: D174_05270; 2-oxoisovalerate dehydrogenase E2 component (dihydrolipoyl transacylase): D174_19700.
alpha-Isopropylmalate => (2R,3S)-3-Isopropylmalate. (2R,3S)-3-Isopropylmalate <=> alpha-Isopropylmalate (R10170, EC 4.2.1.33). Catalysed by 3-isopropylmalate/(R)-2-methylmalate dehydratase large subunit: D174_10700; 3-isopropylmalate/(R)-2-methylmalate dehydratase small subunit: D174_10705.
(2R,3S)-3-Isopropylmalate => 4-Methyl-2-oxopentanoate. (2R,3S)-3-Isopropylmalate + NAD+ <=> 4-Methyl-2-oxopentanoate + CO2 + NADH + H+ (R10052, EC 1.1.1.85). Catalysed by 3-isopropylmalate dehydrogenase: D174_10640.
4-Methyl-2-oxopentanoate <=> L-Leucine. L-Leucine + 2-Oxoglutarate <=> 4-Methyl-2-oxopentanoate + L-Glutamate (R01090, EC 2.6.1.42). Catalysed by branched-chain amino acid aminotransferase: D174_04695, D174_18040.
4-Methyl-2-oxopentanoate => 3-Methylbutanoyl-CoA. 4-Methyl-2-oxopentanoate + CoA + NAD+ <=> 3-Methylbutanoyl-CoA + CO2 + NADH + H+ (R01651, EC 1.2.1.25). Catalysed by 2-oxoisovalerate dehydrogenase E1 component subunit alpha: D174_19710; 2-oxoisovalerate dehydrogenase E1 component subunit beta: D174_19705; dihydrolipoyl dehydrogenase: D174_05270; 2-oxoisovalerate dehydrogenase E2 component (dihydrolipoyl transacylase): D174_19700.
2-(2'-Methylthio)ethylmalic acid <=> 3-(2'-Methylthio)ethylmalic acid (R08620, EC 4.2.1.170). Catalysed by 3-isopropylmalate/(R)-2-methylmalate dehydratase large subunit: D174_10700.
Links 2-Oxo-5-methylthiopentanoic acid and Homomethionine. 2-Oxo-5-methylthiopentanoic acid + L-Amino acid <=> Homomethionine + 2-Oxo acid (R08622, EC 2.6.1.-). Catalysed by branched-chain amino acid aminotransferase: D174_04695, D174_18040.
2-(3'-Methylthio)propylmalic acid <=> 3-(3'-Methylthio)propylmalic acid (R08624, EC 4.2.1.170). Catalysed by 3-isopropylmalate/(R)-2-methylmalate dehydratase large subunit: D174_10700.
Links 2-Oxo-6-methylthiohexanoic acid and Dihomomethionine. 2-Oxo-6-methylthiohexanoic acid + L-Amino acid <=> Dihomomethionine + 2-Oxo acid (R08626, EC 2.6.1.-). Catalysed by branched-chain amino acid aminotransferase: D174_04695, D174_18040.
2-(4'-Methylthio)butylmalic acid <=> 3-(4'-Methylthio)butylmalic acid (R08628, EC 4.2.1.170). Catalysed by 3-isopropylmalate/(R)-2-methylmalate dehydratase large subunit: D174_10700.
2-(5'-Methylthio)pentylmalic acid <=> 3-(5'-Methylthio)pentylmalic acid (R08634, EC 4.2.1.170). Catalysed by 3-isopropylmalate/(R)-2-methylmalate dehydratase large subunit: D174_10700.
2-(6'-Methylthio)hexylmalic acid <=> 3-(6'-Methylthio)hexylmalic acid (R08641, EC 4.2.1.170). Catalysed by 3-isopropylmalate/(R)-2-methylmalate dehydratase large subunit: D174_10700.
2-(7'-Methylthio)heptylmalic acid <=> 3-(7'-Methylthio)heptylmalic acid (R08645, EC 4.2.1.170). Catalysed by 3-isopropylmalate/(R)-2-methylmalate dehydratase large subunit: D174_10700.

This pathway is 2-Oxocarboxylic acid metabolism - Mycolicibacterium neoaurum VKM Ac-1815D.
KEGG pathway mne01210
Class: Pathway map

2-Oxocarboxylic acids, also called 2-oxo acids and alpha-keto acids, are the most elementary set of metabolites that includes pyruvate (2-oxopropanoate), 2-oxobutanoate, oxaloacetate (2-oxosuccinate) and 2-oxoglutarate. This diagram illustrates the architecture of chain extension and modification reaction modules for 2-oxocarboxylic acids. The chain extension module RM001 is a tricarboxylic pathway where acetyl-CoA derived carbon is used to extend the chain length by one. The chain modification modules RM002 (including RM032) and RM033, together with a reductive amination step (RC00006 or RC00036), generate basic and branched-chain amino acids, respectively. The modification module RM030 is used in the biosynthesis of glucosinolates, a class of plant secondary metabolites, for conversion to oxime followed by addition of thio-glucose moiety. Furthermore, the chain extension from 2-oxoadipate to 2-oxosuberate is followed by coenzyme B biosynthesis in methonogenic archaea.

## Modules complete in this genome
Valine/isoleucine biosynthesis, pyruvate => valine / 2-oxobutanoate => isoleucine (M00019)
Ornithine biosynthesis, glutamate => ornithine (M00028)
Ectoine biosynthesis, aspartate => ectoine (M00033)
Citrate cycle, first carbon oxidation, oxaloacetate => 2-oxoglutarate (M00010)
Citrate cycle, second carbon oxidation, 2-oxoglutarate => oxaloacetate (M00011)
Leucine biosynthesis, 2-oxoisovalerate => 2-oxoisocaproate (M00432)
Pyruvate oxidation, pyruvate => acetyl-CoA (M00307)

## Related pathways
Citrate cycle (TCA cycle); Arginine biosynthesis; Alanine, aspartate and glutamate metabolism; Glycine, serine and threonine metabolism; Cysteine and methionine metabolism; Valine, leucine and isoleucine biosynthesis; Lysine biosynthesis; Lysine degradation; Pyruvate metabolism; Propanoate metabolism; Methane metabolism
